# Methane metabolism - Leifsonia xyli subsp. cynodontis DSM 46306
KEGG pathway lxy00680
Organism: Leifsonia xyli subsp. cynodontis DSM 46306 (Prokaryotes > Bacteria > Actinomycetota > Leifsonia)
Genes are placed on KEGG's reference pathway by orthology. The organism may not use every step.
Class: Metabolism > Energy metabolism

Serine biosynthesis, glycerate-3P => serine (module M00020, complete in this genome)
1. 3-Phospho-D-glycerate => 3-Phosphonooxypyruvate. 3-Phospho-D-glycerate + NAD+ <=> 3-Phosphonooxypyruvate + NADH + H+ (R01513, EC 1.1.1.95). Catalysed by D-3-phosphoglycerate dehydrogenase / 2-oxoglutarate reductase: O159_17700.
2. 3-Phosphonooxypyruvate => O-Phospho-L-serine. O-Phospho-L-serine + 2-Oxoglutarate <=> 3-Phosphonooxypyruvate + L-Glutamate (R04173, EC 2.6.1.52). Catalysed by phosphoserine aminotransferase: O159_06880.
3. O-Phospho-L-serine => L-Serine. O-Phospho-L-serine + H2O <=> L-Serine + Orthophosphate (R00582, EC 3.1.3.3). Catalysed by phosphoserine phosphatase: O159_12890.

Formaldehyde assimilation, ribulose monophosphate pathway (module M00345, partly present)
1. D-Ribulose 5-phosphate + Formaldehyde => D-arabino-Hex-3-ulose 6-phosphate. Reaction R05338. No gene is listed for this step.
2. D-arabino-Hex-3-ulose 6-phosphate => D-Fructose 6-phosphate. Reaction R05339. No gene is listed for this step.
3. D-Fructose 6-phosphate => D-Fructose 1,6-bisphosphate. ATP + D-Fructose 6-phosphate <=> ADP + D-Fructose 1,6-bisphosphate (R00756, EC 2.7.1.11). Catalysed by ATP-dependent phosphofructokinase / diphosphate-dependent phosphofructokinase: O159_08050.
4. D-Fructose 1,6-bisphosphate <=> D-Glyceraldehyde 3-phosphate. D-Fructose 1,6-bisphosphate <=> Glycerone phosphate + D-Glyceraldehyde 3-phosphate (R01068, EC 4.1.2.13). Catalysed by fructose-bisphosphate aldolase, class II: O159_05910, O159_19160.

Further reactions
* Glycine => L-Serine. 5,10-Methylenetetrahydrofolate + Glycine + H2O <=> Tetrahydrofolate + L-Serine (R00945, EC 2.1.2.1). Catalysed by glycine hydroxymethyltransferase: O159_06180.
* 2-Phospho-D-glycerate <=> Phosphoenolpyruvate. 2-Phospho-D-glycerate <=> Phosphoenolpyruvate + H2O (R00658, EC 4.2.1.11). Catalysed by enolase 1/2/3: O159_19690.
* Acetate <=> Acetyl phosphate. ATP + Acetate <=> ADP + Acetyl phosphate (R00315, EC 2.7.2.1). Catalysed by acetate kinase: O159_24000.
* Acetyl phosphate <=> Acetyl-CoA. Acetyl-CoA + Orthophosphate <=> CoA + Acetyl phosphate (R00230, EC 2.3.1.8). Catalysed by phosphate acetyltransferase: O159_24010.
* Acetate <=> Acetyl-CoA. ATP + Acetate + CoA <=> AMP + Diphosphate + Acetyl-CoA (R00235, EC 6.2.1.1). Catalysed by acetyl-CoA synthetase: O159_23720.
* D-Fructose 1,6-bisphosphate => D-Fructose 6-phosphate. D-Fructose 1,6-bisphosphate + H2O <=> D-Fructose 6-phosphate + Orthophosphate (R00762, EC 3.1.3.11). Catalysed by fructose-1,6-bisphosphatase II: O159_19150.
* L-Serine => 5,10-Methylenetetrahydromethanopterin. L-Serine + 5,6,7,8-Tetrahydromethanopterin <=> 5,10-Methylenetetrahydromethanopterin + Glycine + H2O (R09099, EC 2.1.2.1). Catalysed by glycine hydroxymethyltransferase: O159_06180.
* 2-Phospho-D-glycerate <=> 3-Phospho-D-glycerate (R01518, EC 5.4.2.11). Catalysed by 2,3-bisphosphoglycerate-dependent phosphoglycerate mutase: O159_06460.
* 5,6,7,8-Tetrahydromethanopterin + Formaldehyde => 5,10-Methylenetetrahydromethanopterin. 5,6,7,8-Tetrahydromethanopterin + Formaldehyde <=> 5,10-Methylenetetrahydromethanopterin + H2O (R08058, EC 4.2.1.147). Catalysed by 5,6,7,8-tetrahydromethanopterin hydro-lyase: O159_21150.

Modules complete in this genome
* Serine biosynthesis, glycerate-3P => serine (M00020)
